Exchange and demand reactions in Latilactobacillus curvatus
Subsystem of Latilactobacillus_curvatus_ELA204100_testmultiplegenomes (TheMEMOLab/SalmonMicrobialGenomeAtlas_SMGA), a genome-scale metabolic model of Latilactobacillus curvatus. It holds 5 reactions.

Boundary reactions, extracellular space, both ways: 5-Amino-4-oxopentanoate; N-Acetylmuramate; Methane; Enterochelin; Fe-enterobactin.